One subsystem of AGORA2 Streptococcus mutans S1B, a genome-scale metabolic model of Streptococcus mutans S1B, version 2.01: 20 reactions and 14 genes.

1. Amylomaltase (maltotriose), EC 2.4.1.25
   Maltose + maltotriose → D-glucose + Maltotetraose  (cytosol)
   Genes: SMU102_RS03695

2. beta-glucosidase (methyl-alpha-D-glucoside), EC 3.2.1.21
   H2O + alpha-Methyl-D-glucoside ⇌ D-glucose + methanol  (cytosol)
   Genes: SMU102_RS07080

3. beta-glucosidase, EC 3.2.1.21
   H2O + beta-Methylglucoside ⇌ D-glucose + methanol  (cytosol)
   Genes: SMU102_RS07080

4. Sucrose:sucrose 1F-beta-D-fructosyltransferase
   2 Sucrose ⇌ 1F-beta-D-Fructosylsucrose + D-glucose  (cytosol)
   Genes: SMU102_RS00480 or WP_002265288.1

5. Amylomaltase (maltotetraose), EC 2.4.1.25
   Maltose + Maltotetraose → D-glucose + maltopentaose  (cytosol)
   Genes: SMU102_RS03695

6. Amylomaltase (maltopentaose), EC 2.4.1.25
   Maltose + maltopentaose → D-glucose + Maltohexaose  (cytosol)
   Genes: SMU102_RS03695

7. Amylomaltase (maltohexaose), EC 2.4.1.25
   Maltose + Maltohexaose → D-glucose + maltoheptaose  (cytosol)
   Genes: SMU102_RS03695

8. Maltodextrin phosphorylase (maltoheptaose), EC 2.4.1.1
   maltoheptaose + phosphate ⇌ D-Glucose 1-phosphate + Maltohexaose  (cytosol)
   Genes: SMU102_RS03700

9. 3 phospho D glyceroyl phosphate alpha D glucose 1 phosphate 6 phosphotransferase
   3-Phospho-D-glyceroyl phosphate + D-Glucose 1-phosphate ⇌ 3-Phospho-D-glycerate + Alpha-D-Glucose 1,6-bisphosphate  (cytosol)
   Genes: SMU102_RS06050

10. Maltodextrin phosphorylase (maltopentaose), EC 2.4.1.1
   maltopentaose + phosphate ⇌ D-Glucose 1-phosphate + Maltotetraose  (cytosol)
   Genes: SMU102_RS03700

11. Maltodextrin phosphorylase (maltohexaose), EC 2.4.1.1
   Maltohexaose + phosphate ⇌ D-Glucose 1-phosphate + maltopentaose  (cytosol)
   Genes: SMU102_RS03700

12. Alpha-Amylase, Extracellular (Strch1 -> Strch2)
   8 H2O + starch, structure 1 (1,6-{7[1,4-Glc], 4[1,4-Glc]}) → 8 D-glucose + starch, structure 2 (1,6-{2[1,4-Glc], [1,4-Glc]})  (extracellular space)

13. Oligo-1, 6-Glucosidase (Strch2 ->Strch3), Extracellular
   H2O + starch, structure 2 (1,6-{2[1,4-Glc], [1,4-Glc]}) → D-glucose + Maltose  (extracellular space)

14. 1,4-beta-D-Glucan glucohydrolase, EC 3.2.1.21
   cellobiose + H2O → 2 D-glucose  (cytosol)
   Genes: SMU102_RS07080

15. beta-fructofuranosidase, EC 3.2.1.26
   H2O + Sucrose 6-phosphate → D-Fructose + D-Glucose 6-phosphate  (cytosol)
   Genes: SMU102_RS04780

16. glycogen synthase (ADPGlc), EC 2.4.1.21
   ADP alpha-D-glucoside(2-) → ADP + Glycogen + H+  (cytosol)
   Genes: SMU102_RS03820

17. glycogen phosphorylase
   Glycogen + phosphate → D-Glucose 1-phosphate  (cytosol)
   Genes: SMU102_RS03700 or (SMU102_RS03825 or WP_002264831.1 or WP_002264846.1)

18. Alpha-Glucosidase, EC 3.2.1.20
   H2O + Maltose → 2 D-glucose  (cytosol)
   Genes: WP_002263582.1 or SMU102_RS01235

19. maltose-6-phosphate hydrolase, EC 3.2.1.122
   H2O + Maltose 6-phosphate → D-Glucose 6-phosphate + D-glucose  (cytosol)

20. trehalose-6-phosphate hydrolase, EC 3.2.1.93
   H2O + alpha,alpha-Trehalose 6-phosphate → D-Glucose 6-phosphate + D-glucose  (cytosol)
   Genes: SMU102_RS00785

Genes: SMU102_RS03695, SMU102_RS07080, SMU102_RS04780, SMU102_RS06050, SMU102_RS03700, SMU102_RS03825, WP_002264831.1, WP_002264846.1, SMU102_RS03820, WP_002263582.1, SMU102_RS01235, SMU102_RS00480, WP_002265288.1, SMU102_RS00785

Subsystem: Starch and sucrose metabolism